One subsystem of . (ModelSEED/MicrobiomeNotebooks), a genome-scale metabolic model of Veillonella dispar ATCC 17748: 3 reactions and 2 genes.
The model file names no subsystems; reactions are grouped by the subsystem or pathway that their identifiers have in BiGG, VMH, KEGG or MetaCyc, so a group may be only a fragment of its pathway.

1. (S)-3-Hydroxybutanoyl-CoA:NAD+ oxidoreductase, EC 1.1.1.211, 1.1.1.35
   NAD + (S)-3-Hydroxybutyryl-CoA <-> NADH + H+ + Acetoacetyl-CoA  (cytosol)
   Genes: NBPJEL_07695

2. Acetyl-CoA:acetyl-CoA C-acetyltransferase, EC 2.3.1.9
   2 Acetyl-CoA <-> CoA + Acetoacetyl-CoA  (cytosol)
   Genes: NBPJEL_06360 or NBPJEL_06360

3. (S)-3-Hydroxybutanoyl-CoA hydro-lyase, EC 4.2.1.-, 4.2.1.17, 4.2.1.55
   (S)-3-Hydroxybutyryl-CoA -> H2O + Crotonyl-CoA  (cytosol)
   Genes: NBPJEL_07695

Genes: NBPJEL_07695, NBPJEL_06360

Subsystem: Fatty Acid Degradation